Glycerophospholipid Metabolism in an organism or community that the file does not name (part 2 of 2)
Subsystem of target_model_Cluster29_nrps (kaist-sbml/gem), a genome-scale metabolic model of an organism or community that the file does not name. It holds 188 reactions and 19 genes.

96. acyl-phosphate:glycerol-3-phosphate acyltransferase (iso-C15:0)
   Isopentadecanoyl-phosphate (iso-C15:0) + Glycerol 3-phosphate => 1-isopentadecanoyl-sn-glycerol 3-phosphate + Phosphate + H+  (cytoplasm)

97. 1-pentadecanoyl-sn-glycerol 3-phosphate O-acyltransferase (iso-C15:0)
   Isopentadecanoyl-ACP (iso-C15:0ACP) + 1-isopentadecanoyl-sn-glycerol 3-phosphate => 1,2-diisopentadecanoyl-sn-glycerol 3-phosphate + acyl carrier protein  (cytoplasm)
   Genes: SVEN_RS34005 or SVEN_RS05690 or SVEN_RS04000 or SVEN_RS08760 or SVEN_RS17060 or SVEN_RS06800

98. CDP-diacylglycerol synthetase (iso-C15:0)
   CTP + 1,2-diisopentadecanoyl-sn-glycerol 3-phosphate + H+ => CDP-1,2-diisopentadecanoylglycerol + Diphosphate  (cytoplasm)
   Genes: SVEN_RS26340

99. cardiolipin synthase II (iso-C15:0)
   CDP-1,2-diisopentadecanoylglycerol + Phosphatidylglycerol (diisopentadecanoyl, iso-C15:0) => cardiolipin (isotetrapentadecanoyl, iso-C15:0) + CMP + H+  (cytoplasm)
   Genes: SVEN_RS04720

100. Phosphatidylglycerol synthase (iso-C15:0)
   Glycerol 3-phosphate + CDP-1,2-diisopentadecanoylglycerol => CMP + H+ + Phosphatidylglycerophosphate (diisopentadecanoyl, iso-C15:0)  (cytoplasm)
   Genes: SVEN_RS26815

101. Phosphatidylinositol synthase (iso-C15:0)
   myo-Inositol + CDP-1,2-diisopentadecanoylglycerol => CMP + phosphatidylinositol (diisopentadecanoyl, iso-C15:0) + H+  (cytoplasm)
   Genes: SVEN_RS05485

102. Phosphatidylserine syntase (iso-C15:0)
   CDP-1,2-diisopentadecanoylglycerol + L-Serine => phosphatidylserine (diisopentadecanoyl, iso-C15:0) + CMP + H+  (cytoplasm)
   Genes: SVEN_RS31230

103. Phosphatidylserine decarboxylase (iso-C15:0)
   H+ + phosphatidylserine (diisopentadecanoyl, iso-C15:0) => CO2 + phosphatidylethanolamine (diisopentadecanoyl, iso-C15:0)  (cytoplasm)
   Genes: SVEN_RS31235

104. Phosphatidate phosphatase (iso-C15:0)
   1,2-diisopentadecanoyl-sn-glycerol 3-phosphate + H2O => 1,2-Diacyl-sn-glycerol (diisopentadecanoyl, iso-C15:0) + Phosphate  (cytoplasm)

105. Triacylglycerol synthase (iso-C15:0)
   Isopentadecanoyl-ACP (iso-C15:0ACP) + 1,2-Diacyl-sn-glycerol (diisopentadecanoyl, iso-C15:0) => Triacylglycerol (triisopentadecanoyl, iso-C15:0) + acyl carrier protein  (cytoplasm)

106. acylphosphatase (iso-C15:0)
   Isopentadecanoyl-phosphate (iso-C15:0) + H2O => 2 H+ + Phosphate + Isopentadecanoate (iso-C15:0)  (cytoplasm)
   Genes: SVEN_RS26160

107. acyl-(acyl carrier protein):phosphate acyltransferase (iso-C16:0)
   H+ + Isopalmitoyl-ACP (iso-C16:0ACP) + Phosphate => Isohexadecanoyl-phosphate (n-C16:0) + acyl carrier protein  (cytoplasm)

108. acyl-phosphate:glycerol-3-phosphate acyltransferase (iso-C16:0)
   Glycerol 3-phosphate + Isohexadecanoyl-phosphate (n-C16:0) => 1-isohexadecanoyl-sn-glycerol 3-phosphate + H+ + Phosphate  (cytoplasm)

109. 1-hexadecanoyl-sn-glycerol 3-phosphate O-acyltransferase (iso-C16:0)
   1-isohexadecanoyl-sn-glycerol 3-phosphate + Isopalmitoyl-ACP (iso-C16:0ACP) => 1,2-diisohexadecanoyl-sn-glycerol 3-phosphate + acyl carrier protein  (cytoplasm)
   Genes: SVEN_RS34005 or SVEN_RS05690 or SVEN_RS04000 or SVEN_RS08760 or SVEN_RS17060 or SVEN_RS06800

110. CDP-diacylglycerol synthetase (iso-C16:0)
   CTP + 1,2-diisohexadecanoyl-sn-glycerol 3-phosphate + H+ => Diphosphate + CDP-1,2-diisohexadecanoylglycerol  (cytoplasm)
   Genes: SVEN_RS26340

111. cardiolipin synthase II (iso-C16:0)
   Phosphatidylglycerol (diisohexadecanoyl, iso-C16:0) + CDP-1,2-diisohexadecanoylglycerol => CMP + H+ + cardiolipin (isotetrahexadecanoyl, iso-C16:0)  (cytoplasm)
   Genes: SVEN_RS04720

112. Phosphatidylglycerol synthase (iso-C16:0)
   CDP-1,2-diisohexadecanoylglycerol + Glycerol 3-phosphate => H+ + CMP + Phosphatidylglycerophosphate (diisohexadecanoyl, iso-C16:0)  (cytoplasm)
   Genes: SVEN_RS26815

113. Phosphatidylinositol synthase (iso-C16:0)
   myo-Inositol + CDP-1,2-diisohexadecanoylglycerol => CMP + phosphatidylinositol (diisohexadecanoyl, iso-C16:0) + H+  (cytoplasm)
   Genes: SVEN_RS05485

114. Phosphatidylserine syntase (iso-C16:0)
   CDP-1,2-diisohexadecanoylglycerol + L-Serine => CMP + H+ + phosphatidylserine (diisohexadecanoyl, iso-C16:0)  (cytoplasm)
   Genes: SVEN_RS31230

115. Phosphatidylserine decarboxylase (iso-C16:0)
   H+ + phosphatidylserine (diisohexadecanoyl, iso-C16:0) => CO2 + phosphatidylethanolamine (diisohexadecanoyl, iso-C16:0)  (cytoplasm)
   Genes: SVEN_RS31235

116. Phosphatidate phosphatase (iso-C16:0)
   1,2-diisohexadecanoyl-sn-glycerol 3-phosphate + H2O => Phosphate + 1,2-Diacyl-sn-glycerol (diisohexadecanoyl, iso-C16:0)  (cytoplasm)

117. Triacylglycerol synthase (iso-C16:0)
   1,2-Diacyl-sn-glycerol (diisohexadecanoyl, iso-C16:0) + Isopalmitoyl-ACP (iso-C16:0ACP) => acyl carrier protein + Triacylglycerol (triisohexadecanoyl, iso-C16:0)  (cytoplasm)

118. acylphosphatase (iso-C16:0)
   Isohexadecanoyl-phosphate (n-C16:0) + H2O => Isohexadecanoate (n-C16:0) + 2 H+ + Phosphate  (cytoplasm)
   Genes: SVEN_RS26160

119. acyl-(acyl carrier protein):phosphate acyltransferase (iso-C17:0)
   H+ + Phosphate + Isoheptadecanoyl-ACP (iso-C17:0ACP) => Isoheptadecanoyl-phosphate (iso-C17:0) + acyl carrier protein  (cytoplasm)

120. acyl-phosphate:glycerol-3-phosphate acyltransferase (iso-C17:0)
   Isoheptadecanoyl-phosphate (iso-C17:0) + Glycerol 3-phosphate => H+ + 1-isoheptadecanoyl-sn-glycerol 3-phosphate + Phosphate  (cytoplasm)

121. 1-heptadecanoyl-sn-glycerol 3-phosphate O-acyltransferase (iso-C17:0)
   1-isoheptadecanoyl-sn-glycerol 3-phosphate + Isoheptadecanoyl-ACP (iso-C17:0ACP) => 1,2-diisoheptadecanoyl-sn-glycerol 3-phosphate + acyl carrier protein  (cytoplasm)
   Genes: SVEN_RS34005 or SVEN_RS05690 or SVEN_RS04000 or SVEN_RS08760 or SVEN_RS17060 or SVEN_RS06800

122. CDP-diacylglycerol synthetase (iso-C17:0)
   1,2-diisoheptadecanoyl-sn-glycerol 3-phosphate + H+ + CTP => CDP-1,2-diisoheptadecanoylglycerol + Diphosphate  (cytoplasm)
   Genes: SVEN_RS26340

123. cardiolipin synthase II (iso-C17:0)
   Phosphatidylglycerol (diisoheptadecanoyl, iso-C17:0) + CDP-1,2-diisoheptadecanoylglycerol => CMP + cardiolipin (isotetraheptadecanoyl, iso-C17:0) + H+  (cytoplasm)
   Genes: SVEN_RS04720

124. Phosphatidylglycerol synthase (iso-C17:0)
   CDP-1,2-diisoheptadecanoylglycerol + Glycerol 3-phosphate => H+ + Phosphatidylglycerophosphate (diisoheptadecanoyl, iso-C17:0) + CMP  (cytoplasm)
   Genes: SVEN_RS26815

125. Phosphatidylinositol synthase (iso-C17:0)
   myo-Inositol + CDP-1,2-diisoheptadecanoylglycerol => CMP + phosphatidylinositol (diisoheptadecanoyl, iso-C17:0) + H+  (cytoplasm)
   Genes: SVEN_RS05485

126. Phosphatidylserine syntase (iso-C17:0)
   CDP-1,2-diisoheptadecanoylglycerol + L-Serine => phosphatidylserine (diisoheptadecanoyl, iso-C17:0) + CMP + H+  (cytoplasm)
   Genes: SVEN_RS31230

127. Phosphatidylserine decarboxylase (iso-C17:0)
   phosphatidylserine (diisoheptadecanoyl, iso-C17:0) + H+ => phosphatidylethanolamine (diisoheptadecanoyl, iso-C17:0) + CO2  (cytoplasm)
   Genes: SVEN_RS31235

128. Phosphatidate phosphatase (iso-C17:0)
   1,2-diisoheptadecanoyl-sn-glycerol 3-phosphate + H2O => 1,2-Diacyl-sn-glycerol (diisoheptadecanoyl, iso-C17:0) + Phosphate  (cytoplasm)

129. Triacylglycerol synthase (iso-C17:0)
   Isoheptadecanoyl-ACP (iso-C17:0ACP) + 1,2-Diacyl-sn-glycerol (diisoheptadecanoyl, iso-C17:0) => Triacylglycerol (triisoheptadecanoyl, iso-C17:0) + acyl carrier protein  (cytoplasm)

130. acylphosphatase (iso-C17:0)
   Isoheptadecanoyl-phosphate (iso-C17:0) + H2O => 2 H+ + Phosphate + Isoheptadecanoate (iso-C17:0)  (cytoplasm)
   Genes: SVEN_RS26160

131. 1-tetradecanoyl-sn-glycerol 3-phosphate O-acyltransferase (n-C12:0), EC 2.3.1.51
   1-dodecanoyl-sn-glycerol 3-phosphate + Dodecanoyl-ACP (n-C12:0ACP) => acyl carrier protein + 1,2-didodecanoyl-sn-glycerol 3-phosphate  (cytoplasm)
   Genes: SVEN_RS34005 or SVEN_RS05690 or SVEN_RS04000 or SVEN_RS08760 or SVEN_RS17060 or SVEN_RS06800

132. CDP-diacylglycerol synthetase (n-C12:0), EC 2.7.7.41
   CTP + 1,2-didodecanoyl-sn-glycerol 3-phosphate + H+ => Diphosphate + CDP-1,2-didodecanoylglycerol  (cytoplasm)
   Genes: SVEN_RS26340

133. cardiolipin synthase II (n-C12:0)
   Phosphatidylglycerol (didodecanoyl, n-C12:0) + CDP-1,2-didodecanoylglycerol => H+ + CMP + cardiolipin (tetradodecanoyl, n-C12:0)  (cytoplasm)
   Genes: SVEN_RS04720

134. Phosphatidylglycerol synthase (n-C12:0), EC 2.7.8.5
   Glycerol 3-phosphate + CDP-1,2-didodecanoylglycerol => CMP + H+ + Phosphatidylglycerophosphate (didodecanoyl, n-C12:0)  (cytoplasm)
   Genes: SVEN_RS26815

135. Phosphatidylinositol synthase (n-C12:0)
   CDP-1,2-didodecanoylglycerol + myo-Inositol => phosphatidylinositol (didodecanoyl, n-C12:0) + CMP + H+  (cytoplasm)
   Genes: SVEN_RS05485

136. Phosphatidylserine syntase (n-C12:0), EC 2.7.8.8
   L-Serine + CDP-1,2-didodecanoylglycerol => H+ + phosphatidylserine (didodecanoyl, n-C12:0) + CMP  (cytoplasm)
   Genes: SVEN_RS31230

137. Phosphatidylserine decarboxylase (n-C12:0), EC 4.1.1.65
   H+ + phosphatidylserine (didodecanoyl, n-C12:0) => CO2 + phosphatidylethanolamine (didodecanoyl, n-C12:0)  (cytoplasm)
   Genes: SVEN_RS31235

138. 1-tetradec-7-enoyl-sn-glycerol 3-phosphate O-acyltransferase (n-C14:1), EC 2.3.1.51
   1-tetradec-7-enoyl-sn-glycerol 3-phosphate + cis-tetradec-7-enoyl-[acyl-carrier protein] (n-C14:1) => acyl carrier protein + 1,2-ditetradec-7-enoyl-sn-glycerol 3-phosphate  (cytoplasm)
   Genes: SVEN_RS34005 or SVEN_RS05690 or SVEN_RS04000 or SVEN_RS08760 or SVEN_RS17060 or SVEN_RS06800

139. CDP-diacylglycerol synthetase (n-C14:1), EC 2.7.7.41
   CTP + 1,2-ditetradec-7-enoyl-sn-glycerol 3-phosphate + H+ => CDP-1,2-ditetradec-7-enoylglycerol + Diphosphate  (cytoplasm)
   Genes: SVEN_RS26340

140. cardiolipin synthase II (n-C14:1)
   CDP-1,2-ditetradec-7-enoylglycerol + Phosphatidylglycerol (ditetradec-7-enoyl, n-C14:1) => cardiolipin (tetratetradec-7-enoyl, n-C14:1) + H+ + CMP  (cytoplasm)
   Genes: SVEN_RS04720

141. Phosphatidylglycerol synthase (n-C14:1)
   Glycerol 3-phosphate + CDP-1,2-ditetradec-7-enoylglycerol => Phosphatidylglycerophosphate (ditetradec-7-enoyl, n-C14:1) + H+ + CMP  (cytoplasm)
   Genes: SVEN_RS26815

142. Phosphatidylinositol synthase (n-C14:1)
   CDP-1,2-ditetradec-7-enoylglycerol + myo-Inositol => H+ + CMP + phosphatidylinositol (ditetradec-7-enoyl, n-C14:1)  (cytoplasm)
   Genes: SVEN_RS05485

143. Phosphatidylserine syntase (n-C14:1)
   CDP-1,2-ditetradec-7-enoylglycerol + L-Serine => H+ + phosphatidylserine (ditetradec-7-enoyl, n-C14:1) + CMP  (cytoplasm)
   Genes: SVEN_RS31230

144. Phosphatidylserine decarboxylase (n-C14:1)
   phosphatidylserine (ditetradec-7-enoyl, n-C14:1) + H+ => phosphatidylethanolamine (ditetradec-7-enoyl, n-C14:1) + CO2  (cytoplasm)
   Genes: SVEN_RS31235

145. 1-heptadecanoyl-sn-glycerol 3-phosphate O-acyltransferase (n-C17:0)
   Heptadecanoyl-ACP (n-C17:0ACP) + 1-heptadecanoyl-sn-glycerol 3-phosphate => 1,2-diheptadecanoyl-sn-glycerol 3-phosphate + acyl carrier protein  (cytoplasm)
   Genes: SVEN_RS34005 or SVEN_RS05690 or SVEN_RS04000 or SVEN_RS08760 or SVEN_RS17060 or SVEN_RS06800

146. CDP-diacylglycerol synthetase (n-C17:0)
   CTP + H+ + 1,2-diheptadecanoyl-sn-glycerol 3-phosphate => Diphosphate + CDP-1,2-diheptadecanoylglycerol  (cytoplasm)
   Genes: SVEN_RS26340

147. cardiolipin synthase II (n-C17:0)
   Phosphatidylglycerol (diheptadecanoyl, n-C17:0) + CDP-1,2-diheptadecanoylglycerol => CMP + H+ + cardiolipin (tetraheptadecanoyl, n-C17:0)  (cytoplasm)
   Genes: SVEN_RS04720

148. Phosphatidylglycerol synthase (n-C17:0)
   CDP-1,2-diheptadecanoylglycerol + Glycerol 3-phosphate => H+ + Phosphatidylglycerophosphate (diheptadecanoyl, n-C17:0) + CMP  (cytoplasm)
   Genes: SVEN_RS26815

149. Phosphatidylinositol synthase (n-C17:0)
   CDP-1,2-diheptadecanoylglycerol + myo-Inositol => H+ + CMP + phosphatidylinositol (diheptadecanoyl, n-C17:0)  (cytoplasm)
   Genes: SVEN_RS05485

150. Phosphatidylserine syntase (n-C17:0)
   L-Serine + CDP-1,2-diheptadecanoylglycerol => CMP + H+ + phosphatidylserine (diheptadecanoyl, n-C17:0)  (cytoplasm)
   Genes: SVEN_RS31230

151. Phosphatidylserine decarboxylase (n-C17:0)
   phosphatidylserine (diheptadecanoyl, n-C17:0) + H+ => CO2 + phosphatidylethanolamine (diheptadecanoyl, n-C17:0)  (cytoplasm)
   Genes: SVEN_RS31235

152. 1-octadecanoyl-sn-glycerol 3-phosphate O-acyltransferase (n-C18:0), EC 2.3.1.51
   Octadecanoyl-ACP (n-C18:0ACP) + 1-octadecanoyl-sn-glycerol 3-phosphate => 1,2-dioctadecanoyl-sn-glycerol 3-phosphate + acyl carrier protein  (cytoplasm)
   Genes: SVEN_RS34005 or SVEN_RS05690 or SVEN_RS04000 or SVEN_RS08760 or SVEN_RS17060 or SVEN_RS06800

153. CDP-diacylglycerol synthetase (n-C18:0), EC 2.7.7.41
   H+ + 1,2-dioctadecanoyl-sn-glycerol 3-phosphate + CTP => CDP-1,2-dioctadecanoylglycerol + Diphosphate  (cytoplasm)
   Genes: SVEN_RS26340

154. cardiolipin synthase II (n-C18:0)
   CDP-1,2-dioctadecanoylglycerol + Phosphatidylglycerol (dioctadecanoyl, n-C18:0) => CMP + H+ + cardiolipin (tetraoctadecanoyl, n-C18:0)  (cytoplasm)
   Genes: SVEN_RS04720

155. Phosphatidylglycerol synthase (n-C18:0), EC 2.7.8.5
   CDP-1,2-dioctadecanoylglycerol + Glycerol 3-phosphate => CMP + Phosphatidylglycerophosphate (dioctadecanoyl, n-C18:0) + H+  (cytoplasm)
   Genes: SVEN_RS26815

156. Phosphatidylinositol synthase (n-C18:0)
   CDP-1,2-dioctadecanoylglycerol + myo-Inositol => phosphatidylinositol (dioctadecanoyl, n-C18:0) + H+ + CMP  (cytoplasm)
   Genes: SVEN_RS05485

157. Phosphatidylserine syntase (n-C18:0), EC 2.7.8.8
   CDP-1,2-dioctadecanoylglycerol + L-Serine => H+ + phosphatidylserine (dioctadecanoyl, n-C18:0) + CMP  (cytoplasm)
   Genes: SVEN_RS31230

158. Phosphatidylserine decarboxylase (n-C18:0), EC 4.1.1.65
   H+ + phosphatidylserine (dioctadecanoyl, n-C18:0) => CO2 + phosphatidylethanolamine (dioctadecanoyl, n-C18:0)  (cytoplasm)
   Genes: SVEN_RS31235

159. 1-octadec-7-enoyl-sn-glycerol 3-phosphate O-acyltransferase (n-C18:1), EC 2.3.1.51
   1-octadec-11-enoyl-sn-glycerol 3-phosphate + cis-octadec-11-enoyl-[acyl-carrier protein] (n-C18:1) => 1,2-dioctadec-11-enoyl-sn-glycerol 3-phosphate + acyl carrier protein  (cytoplasm)
   Genes: SVEN_RS34005 or SVEN_RS05690 or SVEN_RS04000 or SVEN_RS08760 or SVEN_RS17060 or SVEN_RS06800

160. CDP-diacylglycerol synthetase (n-C18:1), EC 2.7.7.41
   CTP + 1,2-dioctadec-11-enoyl-sn-glycerol 3-phosphate + H+ => CDP-1,2-dioctadec-11-enoylglycerol + Diphosphate  (cytoplasm)
   Genes: SVEN_RS26340

161. cardiolipin synthase II (n-C18:1)
   CDP-1,2-dioctadec-11-enoylglycerol + Phosphatidylglycerol (dioctadec-11-enoyl, n-C18:1) => cardiolipin (tetraoctadec-11-enoyl, n-C18:1) + CMP + H+  (cytoplasm)
   Genes: SVEN_RS04720

162. Phosphatidylglycerol synthase (n-C18:1), EC 2.7.8.5
   CDP-1,2-dioctadec-11-enoylglycerol + Glycerol 3-phosphate => Phosphatidylglycerophosphate (dioctadec-11-enoyl, n-C18:1) + CMP + H+  (cytoplasm)
   Genes: SVEN_RS26815

163. Phosphatidylinositol synthase (n-C18:1)
   CDP-1,2-dioctadec-11-enoylglycerol + myo-Inositol => H+ + phosphatidylinositol (dioctadec-11-enoyl, n-C18:1) + CMP  (cytoplasm)
   Genes: SVEN_RS05485

164. Phosphatidylserine syntase (n-C18:1), EC 2.7.8.8
   L-Serine + CDP-1,2-dioctadec-11-enoylglycerol => H+ + phosphatidylserine (dioctadec-11-enoyl, n-C18:1) + CMP  (cytoplasm)
   Genes: SVEN_RS31230

165. Phosphatidylserine decarboxylase (n-C18:1), EC 4.1.1.65
   phosphatidylserine (dioctadec-11-enoyl, n-C18:1) + H+ => phosphatidylethanolamine (dioctadec-11-enoyl, n-C18:1) + CO2  (cytoplasm)
   Genes: SVEN_RS31235

166. 1-octadecanoyl-sn-glycerol 3-phosphate O-acyltransferase (iso-C18:0)
   1-isooctadecanoyl-sn-glycerol 3-phosphate + Isooctadecanoyl-ACP (iso-C18:0ACP) => 1,2-diisooctadecanoyl-sn-glycerol 3-phosphate + acyl carrier protein  (cytoplasm)
   Genes: SVEN_RS34005 or SVEN_RS05690 or SVEN_RS04000 or SVEN_RS08760 or SVEN_RS17060 or SVEN_RS06800

167. CDP-diacylglycerol synthetase (iso-C18:0)
   CTP + H+ + 1,2-diisooctadecanoyl-sn-glycerol 3-phosphate => Diphosphate + CDP-1,2-diisooctadecanoylglycerol  (cytoplasm)
   Genes: SVEN_RS26340

168. cardiolipin synthase II (iso-C18:0)
   CDP-1,2-diisooctadecanoylglycerol + Phosphatidylglycerol (diisooctadecanoyl, iso-C18:0) => CMP + cardiolipin (isotetraoctadecanoyl, iso-C18:0) + H+  (cytoplasm)
   Genes: SVEN_RS04720

169. Phosphatidylglycerol synthase (iso-C18:0)
   Glycerol 3-phosphate + CDP-1,2-diisooctadecanoylglycerol => Phosphatidylglycerophosphate (diisooctadecanoyl, iso-C18:0) + H+ + CMP  (cytoplasm)
   Genes: SVEN_RS26815

170. Phosphatidylinositol synthase (iso-C18:0)
   CDP-1,2-diisooctadecanoylglycerol + myo-Inositol => H+ + CMP + phosphatidylinositol (diisooctadecanoyl, iso-C18:0)  (cytoplasm)
   Genes: SVEN_RS05485

171. Phosphatidylserine syntase (iso-C18:0)
   L-Serine + CDP-1,2-diisooctadecanoylglycerol => phosphatidylserine (diisooctadecanoyl, iso-C18:0) + CMP + H+  (cytoplasm)
   Genes: SVEN_RS31230

172. Phosphatidylserine decarboxylase (iso-C18:0)
   phosphatidylserine (diisooctadecanoyl, iso-C18:0) + H+ => CO2 + phosphatidylethanolamine (diisooctadecanoyl, iso-C18:0)  (cytoplasm)
   Genes: SVEN_RS31235

173. acylphosphatase (C12:0)
   Dodecanoly-phosphate (n-C12:0) + H2O => 2 H+ + Phosphate + Dodecanoate (n-C12:0)  (cytoplasm)
   Genes: SVEN_RS26160

174. acylphosphatase (C14:1)
   H2O + Tetradecanoyl-phosphate (n-C14:1) => tetradecenoate (n-C14:1) + Phosphate + 2 H+  (cytoplasm)
   Genes: SVEN_RS26160

175. acylphosphatase (C17:0)
   heptadecanoyl-phosphate (n-C17:0) + H2O => 2 H+ + Phosphate + heptadecanoate (n-C17:0)  (cytoplasm)
   Genes: SVEN_RS26160

176. acylphosphatase (C18:0)
   H2O + Octadecanoyl-phosphate (n-C18:0) => octadecanoate (n-C18:0) + 2 H+ + Phosphate  (cytoplasm)
   Genes: SVEN_RS26160

177. acylphosphatase (C18:1)
   Octadecanoyl-phosphate (n-C18:1) + H2O => 2 H+ + Phosphate + octadecenoate (n-C18:1)  (cytoplasm)
   Genes: SVEN_RS26160

178. acylphosphatase (iso-C18:0)
   Isooctadecanoyl-phosphate (n-C18:0) + H2O => 2 H+ + Isooctadecanoate (n-C18:0) + Phosphate  (cytoplasm)
   Genes: SVEN_RS26160

179. Glycerophosphodiester phosphodiesterase (Glycerophosphocholine), EC 3.1.4.2, 3.1.4.46
   H2O + sn-Glycero-3-phosphocholine => H+ + Choline + Glycerol 3-phosphate  (cytoplasm)
   Genes: SCO1090 or SVEN_RS04915 or SVEN_RS26435

180. Glycerophosphodiester phosphodiesterase (Glycerophosphocholine)
   H2O + sn-Glycero-3-phosphocholine => Glycerol 3-phosphate + Choline + H+  (extracellular)
   Genes: SVEN_RS05685 or SVEN_RS32630

181. Glycerophosphodiester phosphodiesterase (Glycerophosphoethanolamine), EC 3.1.4.2, 3.1.4.46
   sn-Glycero-3-phosphoethanolamine + H2O => H+ + Ethanolamine + Glycerol 3-phosphate  (cytoplasm)
   Genes: SCO1090 or SVEN_RS04915 or SVEN_RS26435

182. Glycerophosphodiester phosphodiesterase (Glycerophosphoethanolamine)
   H2O + sn-Glycero-3-phosphoethanolamine => Ethanolamine + Glycerol 3-phosphate + H+  (extracellular)
   Genes: SVEN_RS05685 or SVEN_RS32630

183. Glycerophosphodiester phosphodiesterase (Glycerophosphoserine), EC 3.1.4.46
   Glycerophosphoserine + H2O => L-Serine + Glycerol 3-phosphate + H+  (cytoplasm)
   Genes: SCO1090 or SVEN_RS04915 or SVEN_RS26435

184. Glycerophosphodiester phosphodiesterase (Glycerophosphoserine)
   Glycerophosphoserine + H2O => L-Serine + Glycerol 3-phosphate + H+  (extracellular)
   Genes: SVEN_RS05685 or SVEN_RS32630

185. Glycerophosphodiester phosphodiesterase (Glycerophosphoglycerol), EC 3.1.4.46
   Glycerophosphoglycerol + H2O => H+ + Glycerol 3-phosphate + Glycerol  (cytoplasm)
   Genes: SCO1090 or SVEN_RS04915 or SVEN_RS26435

186. Glycerophosphodiester phosphodiesterase (Glycerophosphoglycerol)
   H2O + Glycerophosphoglycerol => Glycerol + H+ + Glycerol 3-phosphate  (extracellular)
   Genes: SVEN_RS05685 or SVEN_RS32630

187. Glycerophosphodiester phosphodiesterase (Glycerophosphoinositol), EC 3.1.4.44
   H2O + sn-Glycero-3-phospho-1-inositol => H+ + Glycerol 3-phosphate + myo-Inositol  (cytoplasm)
   Genes: SCO1090 or SVEN_RS04915 or SVEN_RS26435

188. Glycerophosphodiester phosphodiesterase (Glycerophosphoinositol)
   H2O + sn-Glycero-3-phospho-1-inositol => H+ + myo-Inositol + Glycerol 3-phosphate  (extracellular)
   Genes: SVEN_RS05685 or SVEN_RS32630